Folate transport and metabolism - Arthrobacter sp. YC-RL1
KEGG pathway ary04981
Organism: Arthrobacter sp. YC-RL1 (Prokaryotes > Bacteria > Actinomycetota > Arthrobacter)
Derived from the reference map by orthology, which does not show that the pathway is active here.
Class: Organismal Systems > Digestive system

Genes:
  ATC04_06465: hypothetical protein [K01934; EC 6.3.3.2]
  ATC04_05930: dihydrofolate reductase [K00287; EC 1.5.1.3]
  ATC04_01725: serine hydroxymethyltransferase [K00600; EC 2.1.2.1]
  ATC04_04495: serine hydroxymethyltransferase [K00600; EC 2.1.2.1]
  ATC04_05935: thymidylate synthase [K00560; EC 2.1.1.45]
